Path2Models BMID000000140558: Dioxin degradation
Organism: Thermomicrobium roseum (strain ATCC 27502 / DSM 5159 / P-2)
8 reactions and 9 genes.
The model assigns no subsystems; reactions are grouped by the KEGG pathway of their KEGG reaction, so a group may be only a fragment of its pathway. Arrows are two-way because the pipeline did not curate directions.

1. acetaldehyde:NAD+ oxidoreductase (CoA-acetylating) (MNXR353_i), EC 1.2.1.10
   H(+) + NADH(2-) + acetyl-CoA(4-) <=> CoA + acetaldehyde + NAD(+)  (intracellular)
   Genes: trd_1393 or MetaCyc_GI0S_2036_MONOMER or MetaCyc_GI0S_1812_MONOMER or MetaCyc_GI0S_1381_MONOMER

2. 4-hydroxy-2-oxopentanoate pyruvate-lyase (acetaldehyde-forming) (MNXR2997_i), EC 4.1.3.39
   pyruvate + acetaldehyde <=> 4-hydroxy-2-oxopentanoate  (intracellular)
   Genes: trd_1392 or MetaCyc_GI0S_1380_MONOMER

3. biphenyl,NADH2:oxygen oxidoreductase (2,3-hydroxylating) (MNXR6788_i), EC 1.14.12.18
   H(+) + NADH(2-) + biphenyl + dioxygen <=> (1S,2R)-3-phenylcyclohexa-3,5-diene-1,2-diol + NAD(+)  (intracellular)
   Genes: trd_A0838

4. biphenyl,NADH:oxygen oxidoreductase (2,3-hydroxylating) (MNXR15995_i), EC 1.14.12.18
   H(+) + biphenyl + dioxygen + NADPH <=> (1S,2R)-3-phenylcyclohexa-3,5-diene-1,2-diol + NADP(+)  (intracellular)
   Genes: trd_A0838

5. R05262 (MNXR15994_i), EC 1.14.12.18
   H(+) + dioxygen + NADPH + 4-chlorobiphenyl <=> NADP(+) + (1S,2R)-3-(4-chlorophenyl)cyclohexa-3,5-diene-1,2-diol  (intracellular)
   Genes: trd_A0838

6. biphenyl,NADH:oxygen oxidoreductase (2,3-hydroxylating) (MNXR15993_i), EC 1.14.12.18
   H(+) + NADH(2-) + dioxygen + 4-chlorobiphenyl <=> (1S,2R)-3-(4-chlorophenyl)cyclohexa-3,5-diene-1,2-diol + NAD(+)  (intracellular)
   Genes: trd_A0838

7. R03966 (MNXR59574_i), EC 5.3.2.-, 5.3.2.6
   (3E)-2-oxohex-3-enedioate <=> (3E)-2-oxohex-3-enedioate  (intracellular)
   Genes: trd_1389

8. 4-Oxalocrotonate carboxy-lyase (MNXR59375_i), EC 4.1.1.77
   H(+) + (3E)-2-oxohex-3-enedioate <=> CO(2) + 2-Hydroxy-2,4-pentadienoate  (intracellular)
   Genes: MetaCyc_GI0S_1376_MONOMER

Genes: trd_1392, MetaCyc_GI0S_1380_MONOMER, trd_1389, trd_1393, MetaCyc_GI0S_2036_MONOMER, MetaCyc_GI0S_1812_MONOMER, MetaCyc_GI0S_1381_MONOMER, trd_A0838, MetaCyc_GI0S_1376_MONOMER